ectoine biosynthesis in an organism or community that the file does not name
Subsystem of C_comes_ATCC27758 (cumbof/muODE), a genome-scale metabolic model of an organism or community that the file does not name. It holds 3 reactions and 3 genes.

reaction | equation | compartment | EC | gene rule | PMID
rxn00337_c0: ATP:L-aspartate 4-phosphotransferase | ATP + L-Aspartate <=> ADP + 4-Phospho-L-aspartate | cytosol | 2.7.2.4 | NZ_DS499549_1_65 | -
rxn01643_c0: L-Aspartate-4-semialdehyde:NADP+ oxidoreductase (phosphorylating) | Phosphate + NADP + L-Aspartate4-semialdehyde <=> H+ + NADPH + 4-Phospho-L-aspartate | cytosol | 1.2.1.11 | NZ_DS499547_1_94 | -
rxn04786_c0: L-2,4-diaminobutyrate:2-oxoglutarate 4-aminotransferase | L-Glutamate + L-Aspartate4-semialdehyde <=> 2-Oxoglutarate + L-2,4-Diaminobutyrate | cytosol | 2.6.1.76 | NZ_DS499546_1_14 | -

Genes: NZ_DS499549_1_65, NZ_DS499547_1_94, NZ_DS499546_1_14